One subsystem of AGORA2 Campylobacter jejuni subsp jejuni P110B, a genome-scale metabolic model of Campylobacter jejuni subsp jejuni P110B, version 2.01: 127 reactions and 106 genes.

1. Demand for ATP, Cytosolic
   ATP + H2O -> ADP + H+ + phosphate  (cytosol)
   MetaNetX MNXR892

2. DNA replication
   -> DNA replication  (cytosol)
   Genes: unknown gene and CJJP110B_RS0101775 and unknown genes and (CJJP110B_RS0100650 or WP_002867521.1) and (CJJP110B_RS0103175 or WP_002871770.1) and (CJJP110B_RS0100940 or WP_002858822.1) and unknown genes and (CJJP110B_RS0100395 or WP_002874938.1) and unknown genes and CJJP110B_RS0106185 and CJJP110B_RS0106520 and (WP_002865738.1 or CJJP110B_RS0103390) and WP_002851175.1 and unknown gene and CJJP110B_RS0100945 and unknown genes and CJJP110B_RS0106355 and (CJJP110B_RS0100950 or WP_002868257.1) and unknown gene

3. Protein biosynthesis
   -> Protein biosynthesis  (cytosol)
   Genes: CJJP110B_RS0101695 and CJJP110B_RS0105525 and CJJP110B_RS0104380 and CJJP110B_RS0102435 and unknown gene and CJJP110B_RS0100720 and CJJP110B_RS0103385 and CJJP110B_RS0104350 and CJJP110B_RS0103490 and CJJP110B_RS0102500 and CJJP110B_RS0104450 and CJJP110B_RS0105110 and CJJP110B_RS0100750 and CJJP110B_RS0100690 and CJJP110B_RS0100710 and CJJP110B_RS0101215 and CJJP110B_RS0104375 and CJJP110B_RS0102250 and CJJP110B_RS0100705 and CJJP110B_RS0100700 and CJJP110B_RS0100165 and CJJP110B_RS0106870 and CJJP110B_RS0100685 and CJJP110B_RS0104385 and CJJP110B_RS0100730 and (CJJP110B_RS0105240 or WP_002851521.1) and CJJP110B_RS0100760 and CJJP110B_RS0102080 and CJJP110B_RS0106915 and CJJP110B_RS0100150 and CJJP110B_RS0108445 and CJJP110B_RS0102860 and CJJP110B_RS0100725 and CJJP110B_RS0104525 and CJJP110B_RS0100240 and CJJP110B_RS0103395 and CJJP110B_RS0103335 and CJJP110B_RS0104225 and CJJP110B_RS0106335 and CJJP110B_RS0100745 and CJJP110B_RS0106075 and CJJP110B_RS0104455 and CJJP110B_RS0103345 and CJJP110B_RS0108030 and CJJP110B_RS0100155 and CJJP110B_RS0100665 and CJJP110B_RS0101125 and CJJP110B_RS0105105 and CJJP110B_RS0100740 and CJJP110B_RS0107215 and CJJP110B_RS0105970 and CJJP110B_RS0102505 and (WP_002851657.1 or CJJP110B_RS0105510) and CJJP110B_RS0100735 and CJJP110B_RS0101395 and CJJP110B_RS0100145 and CJJP110B_RS0101890 and CJJP110B_RS0106920 and CJJP110B_RS0100695 and CJJP110B_RS0101660 and CJJP110B_RS0100715 and CJJP110B_RS0100670 and CJJP110B_RS0101585 and CJJP110B_RS0100755 and CJJP110B_RS0106285 and CJJP110B_RS0107010 and unknown genes and CJJP110B_RS0100675 and CJJP110B_RS0100140 and CJJP110B_RS0108025 and CJJP110B_RS0108190 and CJJP110B_RS0105530 and CJJP110B_RS0106855 and CJJP110B_RS0101940 and CJJP110B_RS0106315 and CJJP110B_RS0100680

4. RNA transcription
   -> RNA transcription  (cytosol)
   Genes: CJJP110B_RS0101230 and CJJP110B_RS0104395 and CJJP110B_RS0104390 and CJJP110B_RS0100160 and (WP_002853349.1 or CJJP110B_RS0102855) and unknown genes and CJJP110B_RS0104275 and CJJP110B_RS0106330 and unknown gene and CJJP110B_RS0102010 and CJJP110B_RS0100380 and (CJJP110B_RS0103035 or WP_002852997.1)

Boundary reactions, cytosol, leaves the system: 4-Hydroxy-benzyl alcohol; 5-deoxyribose; 5-Methylthio-D-ribose; S-Adenosyl-4-methylthio-2-oxobutanoate; Sodium; Biotin; 5-Deoxyadenosine; L-homocysteine; [ThiS protein].

Boundary reactions, cytosol, both ways: 4,5-dihydroxy-2,3-pentanedione; Produced biomass; Sulfur; Thiocarboxy-[ThiS protein].

Boundary reactions, extracellular space, both ways: 2-Demethylmenaquinone 8; 7-Aminoclonazepam; chenodeoxycholate; Acetate; Adenine; 2-Oxoglutarate; L-alanyl-L-aspartate; L-alanyl-L-glutamine; L-alanyl-L-glutamate; L-alanylglycine; L-alanyl-L-histidine; L-alanyl-L-leucine; L-alanyl-L-threonine; 7-Amino Nitrozepam; L-asparagine; arsenite; arsenate; L-aspartate; benzoate; Benzamide; calcium(2+); Cadmium; L-cysteinylglycine; Chloramphenicol; Cholate; Citrate; Chloride; Carbon dioxide; Co2+; Cu2+; L-cysteine; Clonazepam; deoxycholic acid; laurate; glycochenodeoxycholate; Dimethyl sulfide; Dimethyl sulfoxide; Fe2+; Fe3+; Ferrichrome; Fumarate; D-Galactose; glycolaldehyde; glycocholate; D-glucose; L-glutamate; Glycine; Glycyl-L-asparagine; Glycyl-L-aspartate; Gly-Cys; Glycyl-L-glutamine; Glycyl-L-glutamate; Glycylleucine; Glycyl-L-methionine; Glycylphenylalanine; Glycylproline; Glycyl-L-tyrosine; proton; Water; Hg2+; L-isoleucine; potassium; D-lactate; L-lactate; L-leucine; L-malate; methanol; D-Methionine; L-methionine; L-methionyl-L-alanine; L-methionine-R-sulfoxide; L-Methionine Sulfoxide; magnesium; Mn2+; Menaquinone 8; Sodium; Nicotinate; Nicotinamide; Nitrosochloramphenicol; Ammonium; NMN; Nitrite; Nitrate; Nitrazepam, Benzalin, Neozepam; O2; oxalate(2-); Lead; p-Cresol; Protoheme; hydrogenphosphate; Pimelate; (R)-Pantothenate; Diphosphate; L-proline; Pyruvate; Riboflavin; L-serine; sulfate; Spermidine; Succinate; Taurine; taurocholate; taurochenodeoxycholate; Taurodeoxycholic acid; Thiamin; trimethylamine; Trimethylamine N-oxide; tetradecanoate (n-C14:0); L-valine; Zinc.

Genes: CJJP110B_RS0101775, CJJP110B_RS0100650, WP_002867521.1, CJJP110B_RS0103175, WP_002871770.1, CJJP110B_RS0100940, WP_002858822.1, CJJP110B_RS0100395, WP_002874938.1, CJJP110B_RS0106185, CJJP110B_RS0106520, WP_002865738.1, CJJP110B_RS0103390, WP_002851175.1, CJJP110B_RS0100945, CJJP110B_RS0106355, CJJP110B_RS0100950, WP_002868257.1, CJJP110B_RS0101695, CJJP110B_RS0105525, CJJP110B_RS0104380, CJJP110B_RS0102435, CJJP110B_RS0100720, CJJP110B_RS0103385, CJJP110B_RS0104350, CJJP110B_RS0103490, CJJP110B_RS0102500, CJJP110B_RS0104450, CJJP110B_RS0105110, CJJP110B_RS0100750, CJJP110B_RS0100690, CJJP110B_RS0100710, CJJP110B_RS0101215, CJJP110B_RS0104375, CJJP110B_RS0102250, CJJP110B_RS0100705, CJJP110B_RS0100700, CJJP110B_RS0100165, CJJP110B_RS0106870, CJJP110B_RS0100685, CJJP110B_RS0104385, CJJP110B_RS0100730, CJJP110B_RS0105240, WP_002851521.1, CJJP110B_RS0100760, CJJP110B_RS0102080, CJJP110B_RS0106915, CJJP110B_RS0100150, CJJP110B_RS0108445, CJJP110B_RS0102860, CJJP110B_RS0100725, CJJP110B_RS0104525, CJJP110B_RS0100240, CJJP110B_RS0103395, CJJP110B_RS0103335, CJJP110B_RS0104225, CJJP110B_RS0106335, CJJP110B_RS0100745, CJJP110B_RS0106075, CJJP110B_RS0104455, CJJP110B_RS0103345, CJJP110B_RS0108030, CJJP110B_RS0100155, CJJP110B_RS0100665, CJJP110B_RS0101125, CJJP110B_RS0105105, CJJP110B_RS0100740, CJJP110B_RS0107215, CJJP110B_RS0105970, CJJP110B_RS0102505, WP_002851657.1, CJJP110B_RS0105510, CJJP110B_RS0100735, CJJP110B_RS0101395, CJJP110B_RS0100145, CJJP110B_RS0101890, CJJP110B_RS0106920, CJJP110B_RS0100695, CJJP110B_RS0101660, CJJP110B_RS0100715, CJJP110B_RS0100670, CJJP110B_RS0101585, CJJP110B_RS0100755, CJJP110B_RS0106285, CJJP110B_RS0107010, CJJP110B_RS0100675, CJJP110B_RS0100140, CJJP110B_RS0108025, CJJP110B_RS0108190, CJJP110B_RS0105530, CJJP110B_RS0106855, CJJP110B_RS0101940, CJJP110B_RS0106315, CJJP110B_RS0100680, CJJP110B_RS0101230, CJJP110B_RS0104395, CJJP110B_RS0104390, CJJP110B_RS0100160, WP_002853349.1, CJJP110B_RS0102855, CJJP110B_RS0104275, CJJP110B_RS0106330, CJJP110B_RS0102010, CJJP110B_RS0100380, CJJP110B_RS0103035, WP_002852997.1

Subsystem: Exchange/demand reaction